Glutamate metabolism in an organism or community that the file does not name
Subsystem of P3_C9 (Mvgnu/glyclact), a genome-scale metabolic model of an organism or community that the file does not name. It holds 5 reactions and 5 genes.
The model file names no subsystems; reactions are grouped by the subsystem or pathway that their identifiers have in BiGG, VMH, KEGG or MetaCyc, so a group may be only a fragment of its pathway.

- ATP + L-Glutamate + Ammonium → ADP + L-Glutamine + H+ + Phosphate in the cytosol. Glutamine synthetase (EC 6.3.1.2), encoded by ANFKBPLA_02537. Rhea 16169, 16170; KEGG R00253; MetaNetX MNXR100024.
- L-Glutamine + H2O → L-Glutamate + Ammonium in the cytosol. Glutaminase (EC 1.4.1.13, 1.4.7.1, 3.5.1.2, 3.5.1.38, 4.3.3.6, 6.3.4.2, 6.3.5.2, 6.3.5.4, 6.3.5.5), encoded by ANFKBPLA_00779 or ANFKBPLA_00902. Rhea 15889, 15890; KEGG R00256; MetaNetX MNXR100030.
- L-Glutamate + H2O + NADP+ ⇌ 2-Oxoglutarate + H+ + NADPH + Ammonium in the cytosol. Glutamate dehydrogenase (NADP) (EC 1.4.1.13, 1.4.1.3, 1.4.1.4), encoded by ANFKBPLA_00770 and ANFKBPLA_00771. Rhea 11612, 11613; KEGG R00248; MetaNetX MNXR100086.
- 2-Oxoglutarate + L-Glutamine + H+ + NADH → 2 L-Glutamate + NAD+ in the cytosol. Glutamate synthase  NADH2 (EC 1.4.1.14), encoded by ANFKBPLA_00771. Rhea 13753, 13754; KEGG R00093; MetaNetX MNXR100289.
- 2-Oxoglutarate + L-Glutamine + H+ + NADPH → 2 L-Glutamate + NADP+ in the cytosol. Glutamate synthase (NADPH) (EC 1.4.1.13), encoded by ANFKBPLA_00771 or (ANFKBPLA_00770 and ANFKBPLA_00771). Rhea 15501, 15502; KEGG R00114; MetaNetX MNXR100291.

Genes: ANFKBPLA_02537, ANFKBPLA_00770, ANFKBPLA_00771, ANFKBPLA_00779, ANFKBPLA_00902